Porphyrin metabolism - Lachnospiraceae bacterium JLR.KK008
KEGG pathway lbp00860
Organism: Lachnospiraceae bacterium JLR.KK008 (Prokaryotes > Bacteria > Clostridia > unclassified Lachnospiraceae)
Genes are placed on KEGG's reference pathway by orthology. The organism may not use every step.
Only part of this genome's gene assignments is listed here.
Class: Metabolism > Metabolism of cofactors and vitamins

Heme biosynthesis, plants and bacteria, glutamate => heme (module M00121, partly present)
1) L-Glutamate => L-Glutamyl-tRNA(Glu). tRNA(Glu) + L-Glutamate + ATP <=> L-Glutamyl-tRNA(Glu) + Diphosphate + AMP (R05578, EC 6.1.1.17). Catalysed by glutamyl-tRNA synthetase: gltX (V1224_08140).
2) L-Glutamyl-tRNA(Glu) => (S)-4-Amino-5-oxopentanoate. L-Glutamyl-tRNA(Glu) + NADPH + H+ <=> (S)-4-Amino-5-oxopentanoate + tRNA(Glu) + NADP+ (R04109, EC 1.2.1.70). Catalysed by glutamyl-tRNA reductase: hemA (V1224_06765).
3) (S)-4-Amino-5-oxopentanoate => 5-Aminolevulinate. 5-Aminolevulinate <=> (S)-4-Amino-5-oxopentanoate (R02272, EC 5.4.3.8). Catalysed by glutamate-1-semialdehyde 2,1-aminomutase: hemL (V1224_05330).
4) 5-Aminolevulinate => Porphobilinogen. 2 5-Aminolevulinate <=> Porphobilinogen + 2 H2O (R00036, EC 4.2.1.24). Catalysed by porphobilinogen synthase: hemB (V1224_06785).
5) Porphobilinogen => Hydroxymethylbilane. 4 Porphobilinogen + H2O <=> Hydroxymethylbilane + 4 Ammonia (R00084, EC 2.5.1.61). Catalysed by hydroxymethylbilane synthase: hemC (V1224_06775).
6) Hydroxymethylbilane => Uroporphyrinogen III. Hydroxymethylbilane <=> Uroporphyrinogen III + H2O (R03165, EC 4.2.1.75). Catalysed by uroporphyrinogen III methyltransferase / synthase: cobA (V1224_06780).
7) Uroporphyrinogen III => Coproporphyrinogen III. Reaction R03197.
8) Coproporphyrinogen III => Protoporphyrinogen IX. Reaction R03220 or R06895.
9) Protoporphyrinogen IX => Protoporphyrin. Reaction R03222 or R09489 or R12605.
10) Protoporphyrin => Heme. Reaction R00310.

Further reactions
Uroporphyrinogen III => Precorrin 2. 2 S-Adenosyl-L-methionine + Uroporphyrinogen III <=> 2 S-Adenosyl-L-homocysteine + Precorrin 2 (R03194, EC 2.1.1.107). Catalysed by uroporphyrinogen III methyltransferase / synthase: cobA.
Sirohydrochlorin => Cobalt-sirohydrochlorin. Sirohydrochlorin + Cobalt ion <=> Cobalt-sirohydrochlorin + 2 H+ (R05807, EC 4.99.1.3). Catalysed by sirohydrochlorin cobaltochelatase: cobI (V1224_06760).
Cobalt-factor III => Cobalt-precorrin 4. S-Adenosyl-L-methionine + Cobalt-factor III + Reduced acceptor <=> S-Adenosyl-L-homocysteine + Cobalt-precorrin 4 + Acceptor (R11580, EC 2.1.1.272). Catalysed by precorrin-3B C17-methyltransferase / cobalt-factor III methyltransferase: cobJ (V1224_08350).
Cobalt-precorrin 4 => Cobalt-precorrin 5A. Cobalt-precorrin 4 + S-Adenosyl-L-methionine <=> Cobalt-precorrin 5A + S-Adenosyl-L-homocysteine (R05810, EC 2.1.1.271). Catalysed by precorrin-4/cobalt-precorrin-4 C11-methyltransferase: cobM (V1224_08340).
Cobalt-precorrin 5B => Cobalt-precorrin 6. Cobalt-precorrin 5B + S-Adenosyl-L-methionine <=> Cobalt-precorrin 6 + S-Adenosyl-L-homocysteine (R07773, EC 2.1.1.195). Catalysed by cobalt-precorrin-5B (C1)-methyltransferase: cbiD (V1224_08335).
Cobalt-precorrin 6 => Cobalt-dihydro-precorrin 6. Cobalt-precorrin 6 + NADH + H+ <=> Cobalt-dihydro-precorrin 6 + NAD+ (R05812, EC 1.3.1.106). Catalysed by precorrin-6A/cobalt-precorrin-6A reductase: cobK (V1224_08355).
Cobalt-dihydro-precorrin 6 => Cobalt-precorrin 7. Cobalt-dihydro-precorrin 6 + S-Adenosyl-L-methionine <=> Cobalt-precorrin 7 + S-Adenosyl-L-homocysteine + CO2 (R07774, EC 2.1.1.196). Catalysed by precorrin-6B C5,15-methyltransferase / cobalt-precorrin-6B C5,C15-methyltransferase: cbiE (V1224_08360).
Cobalt-precorrin 7 => Cobalt-precorrin 8. Cobalt-precorrin 7 + S-Adenosyl-L-methionine <=> Cobalt-precorrin 8 + S-Adenosyl-L-homocysteine (R07775, EC 2.1.1.289). Catalysed by precorrin-6B C5,15-methyltransferase / cobalt-precorrin-6B C5,C15-methyltransferase: cbiE.
Precorrin 3B => Precorrin 4. S-Adenosyl-L-methionine + Precorrin 3B <=> S-Adenosyl-L-homocysteine + Precorrin 4 (R05180, EC 2.1.1.131). Catalysed by precorrin-3B C17-methyltransferase / cobalt-factor III methyltransferase: cobJ.
Precorrin 4 => Precorrin 5. S-Adenosyl-L-methionine + Precorrin 4 <=> S-Adenosyl-L-homocysteine + Precorrin 5 (R05181, EC 2.1.1.133). Catalysed by precorrin-4/cobalt-precorrin-4 C11-methyltransferase: cobM.
Precorrin 6X => Precorrin 6Y. Precorrin 6Y + NADP+ <=> Precorrin 6X + NADPH + H+ (R05150, EC 1.3.1.54). Catalysed by precorrin-6A/cobalt-precorrin-6A reductase: cobK.
Precorrin 6Y => Precorrin 8X. 2 S-Adenosyl-L-methionine + Precorrin 6Y <=> 2 S-Adenosyl-L-homocysteine + Precorrin 8X + CO2 (R05149, EC 2.1.1.132). Catalysed by precorrin-6B C5,15-methyltransferase / cobalt-precorrin-6B C5,C15-methyltransferase: cbiE.
Adenosyl cobyrinate hexaamide => Adenosyl cobinamide. ATP + Adenosyl cobyrinate hexaamide + (R)-1-Aminopropan-2-ol <=> ADP + Orthophosphate + Adenosyl cobinamide (R07302, EC 6.3.1.10). Catalysed by adenosylcobinamide-phosphate synthase: cbiB (V1224_08395).
Adenosyl cobyrinate hexaamide => Adenosyl cobinamide phosphate. Adenosyl cobyrinate hexaamide + D-1-Aminopropan-2-ol O-phosphate + ATP <=> Adenosyl cobinamide phosphate + ADP + Orthophosphate (R06529, EC 6.3.1.10). Catalysed by adenosylcobinamide-phosphate synthase: cbiB.
Dimethylbenzimidazole => N1-(5-Phospho-alpha-D-ribosyl)-5,6-dimethylbenzimidazole. Nicotinate D-ribonucleotide + Dimethylbenzimidazole <=> Nicotinate + N1-(5-Phospho-alpha-D-ribosyl)-5,6-dimethylbenzimidazole + H+ (R04148, EC 2.4.2.21). Catalysed by nicotinate-nucleotide--dimethylbenzimidazole phosphoribosyltransferase: cobT (V1224_08370).
L-Threonine O-3-phosphate => D-1-Aminopropan-2-ol O-phosphate. L-Threonine O-3-phosphate <=> D-1-Aminopropan-2-ol O-phosphate + CO2 (R06530, EC 4.1.1.81). Catalysed by threonine-phosphate decarboxylase: cobD (V1224_06510).

Modules complete in this genome
Cobalamin biosynthesis, cobyrinate a,c-diamide => cobalamin (M00122)
